EMBL GEMs Mameliella alba CGMCC 1 7290: Vitamins and Cofactor Biosynthesis
Organism: Mameliella alba CGMCC 1 7290
7 reactions and 5 genes.
The model file names no subsystems; reactions are grouped by the subsystem or pathway that their identifiers have in BiGG, VMH, KEGG or MetaCyc, so a group may be only a fragment of its pathway.

1. Acyl Carrier Protein Synthase, EC 3.6.1.-
   CoA + H2O => 2 H+ + Pantetheine 4'-phosphate + Adenosine 3',5'-bisphosphate  (cytosol)
   Genes: WP_074622541.1

2. Oxygen Independent coproporphyrinogen-III oxidase
   2 S-Adenosyl-L-methionine + Coproporphyrinogen III + 2 NADPH + 2 Ferredoxin (oxidized form 4:2) => 2 CO2 + 2 5'-Deoxyadenosine + 2 H+ + 2 L-Methionine + 2 NADP+ + Protoporphyrinogen IX + 2 Ferredoxin (reduced form 4:2)  (cytosol)
   Genes: WP_074622530.1

3. Protoporphyrinogen oxidase (anaerobic, menaquinone)
   3 Menaquinone 8 + Protoporphyrinogen IX => 3 Menaquinol 8 + Protoporphyrin  (cytosol)
   Genes: WP_043143997.1

4. Hydroxymethylpyrimidine kinase (CTP)
   4-Amino-5-hydroxymethyl-2-methylpyrimidine + CTP => 4-Amino-2-methyl-5-phosphomethylpyrimidine + CDP + H+  (cytosol)
   Genes: WP_074620428.1

5. Hydroxymethylpyrimidine kinase (UTP)
   4-Amino-5-hydroxymethyl-2-methylpyrimidine + UTP => 4-Amino-2-methyl-5-phosphomethylpyrimidine + H+ + UDP  (cytosol)
   Genes: WP_074620428.1

6. Hydroxymethylpyrimidine kinase (GTP)
   4-Amino-5-hydroxymethyl-2-methylpyrimidine + GTP => 4-Amino-2-methyl-5-phosphomethylpyrimidine + GDP + H+  (cytosol)
   Genes: WP_074620428.1

7. Phosphopantothenate-cysteine ligase, EC 6.3.2.5
   D-4'-Phosphopantothenate + CTP + L-Cysteine => N-((R)-4-Phosphopantothenoyl)-L-cysteine + CDP + H+ + Phosphate  (cytosol)
   Genes: WP_074623094.1

Genes: WP_074622541.1, WP_074622530.1, WP_074620428.1, WP_074623094.1, WP_043143997.1